Glyoxylate and dicarboxylate metabolism in Enterococcus faecalis B4411
Subsystem of AGORA2 Enterococcus faecalis B4411, a genome-scale metabolic model of Enterococcus faecalis B4411, version 2.01. It holds 3 reactions and 2 genes.

reaction | equation | compartment | EC | gene rule | PMID
Phosphoglycolate Phosphatase | 2-phosphonatoglycolate(3-) + H2O → glycolate + phosphate | cytosol | 3.1.3.18 | SQI_RS19425 | -
tartronate semialdehyde reductase irreversible | 2-Hydroxy-3-oxopropanoate + H+ + NADH → D-glycerate + NAD+ | cytosol | - | SQI_RS19280 | -
tartronate semialdehyde reductase, NADP | 2-Hydroxy-3-oxopropanoate + H+ + NADPH ⇌ D-glycerate + NADP+ | cytosol | 1.1.1.60 | SQI_RS19280 | -